Sulfur metabolism in Saccharomyces cerevisiae S288C
Subsystem of Model Exported from COBRA Toolbox (hongzhonglu/yeast_GEM_multi_omics_analysis), a genome-scale metabolic model of Saccharomyces cerevisiae S288C. It holds 11 reactions and 9 genes.

1. hypotaurine:NAD+ oxidoreductase
   H2O + NAD + hypotaurine → H+ + NADH + taurine  (cytoplasm)

2. FMNH2-dependent alkanesulfonate monooxygenase
   FMNH2 + oxygen + 2-hydroxyethane-1-sulfonate → FMN + glycolaldehyde + 2 H+ + H2O + sulphite  (cytoplasm)

3. sulfite reductase (NADPH2)
   4 H+ + 3 NADPH + sulphite → 3 H2O + hydrogen sulfide + 3 NADP(+)  (cytoplasm)
   Genes: MET10 and MET5
   Note: model.S(601,786) curated (PR #222)

4. Hydrogen sulfide oxidation
   hydrogen sulfide + 2 oxygen → H+ + sulphate  (cytoplasm)
   Note: added after the Biolog update (PR #149); general sulfur metabolism_S Source

5. sulfate adenylyltransferase (ADP)
   ADP + H+ + sulphate → 5'-adenylyl sulfate + phosphate  (cytoplasm)
   Genes: APA1

6. adenylyl-sulfate kinase
   5'-adenylyl sulfate + ATP → 3'-phospho-5'-adenylyl sulfate + ADP + H+  (cytoplasm)
   Genes: MET14

7. phosphoadenylyl-sulfate reductase (thioredoxin)
   3'-phospho-5'-adenylyl sulfate + TRX1 → adenosine 3',5'-bismonophosphate + H+ + sulphite + TRX1 disulphide  (cytoplasm)
   Genes: (TRX2 and MET16) or (TRX1 and MET16)
   Note: model.S(601,680) curated (PR #222)

8. 3',5'-bisphosphate nucleotidase
   adenosine 3',5'-bismonophosphate + H2O → AMP + phosphate  (cytoplasm)
   Genes: MET22

9. 3-mercaptopyruvate sulfurtransferase
   TRX1 + 3-mercaptopyruvate ⇌ hydrogen sulfide + pyruvate + TRX1 disulphide  (cytoplasm)
   Genes: TUM1
   Note: Sulfur volatiles curation (PR #296)

10. trithionate thiosulfohydrolase
   H2O + trithionate ⇌ sulphate + thiosulfate  (cytoplasm)
   Note: Sulfur volatiles curation (PR #296)

11. L-cysteine:2-oxoglutarate aminotransferase
   2-oxoglutarate + L-cysteine ⇌ L-glutamate + 3-mercaptopyruvate  (cytoplasm)
   Note: Sulfur volatiles curation (PR #296)